Phosphonate and phosphinate metabolism in Pseudomonas aeruginosa
Subsystem of Pseudomonas_aeruginosa_F63912_SEED_model (liaochen1988/Source_code_for_Pseudomonas_Metabolomics_Paper), a genome-scale metabolic model of Pseudomonas aeruginosa. It holds 3 reactions and 4 genes.
The model file names no subsystems; reactions are grouped by the subsystem or pathway that their identifiers have in BiGG, VMH, KEGG or MetaCyc, so a group may be only a fragment of its pathway.

1. CTP:ethanolamine-phosphate cytidylyltransferase, EC 2.7.7.14
   CTP + Ciliatine ⇌ PPi + H+ + CMPciliatine  (cytosol_0)
   Genes: fig|287.6618.peg.1003 or fig|287.6618.peg.5628

2. (2-Aminoethyl)phosphonate:pyruvate aminotransferase, EC 2.6.1.37
   Pyruvate + Ciliatine ⇌ L-Alanine + Phosphonoacetaldehyde  (cytosol_0)
   Genes: fig|287.6618.peg.4093

3. 2-Phosphonoacetaldehyde phosphonohydrolase, EC 3.11.1.1
   H2O + Phosphonoacetaldehyde → Phosphate + H+ + Acetaldehyde  (cytosol_0)
   Genes: fig|287.6618.peg.4092